Xylene degradation in Acinetobacter baumannii (strain TCDC-AB0715)
Subsystem of Path2Models BMID000000142428, a genome-scale metabolic model of Acinetobacter baumannii (strain TCDC-AB0715). It holds 9 reactions and 5 genes.
The model assigns no subsystems; reactions are grouped by the KEGG pathway of their KEGG reaction, so a group may be only a fragment of its pathway. Arrows are two-way because the pipeline did not curate directions.

1. R05291, EC 1.14.12.-
   H(+) + p-toluate + dioxygen + NADPH <-> cis-1,2-dihydroxy-4-methylcyclohexa-3,5-diene-1-carboxylate + NADP(+)  (intracellular)
   Genes: ABTW07_1377 or ABTW07_1378 or ABTW07_1379

2. R05290, EC 1.14.12.-, 1.14.12.10
   H(+) + NADH(2-) + p-toluate + dioxygen <-> cis-1,2-dihydroxy-4-methylcyclohexa-3,5-diene-1-carboxylate + NAD(+)  (intracellular)
   Genes: ABTW07_1377 or ABTW07_1378 or ABTW07_1379

3. cis-1,2-Dihydroxy-4-methylcyclohexa-3,5-diene-1-carboxylate:NAD+ oxidoreductase (decarboxylating), EC 1.3.1.67
   H(+) + NADH(2-) + CO(2) + 4-methylcatechol <-> H(+) + cis-1,2-dihydroxy-4-methylcyclohexa-3,5-diene-1-carboxylate + NAD(+)  (intracellular)
   Genes: ABTW07_1376

4. cis-1,2-Dihydroxy-4-methylcyclohexa-3,5-diene-1-carboxylate:NADP+ oxidoreductase (decarboxylating), EC 1.3.1.67
   CO(2) + NADPH + 4-methylcatechol <-> cis-1,2-dihydroxy-4-methylcyclohexa-3,5-diene-1-carboxylate + NADP(+)  (intracellular)
   Genes: ABTW07_1376

5. R05428, EC 1.14.12.-
   H(+) + NADH(2-) + dioxygen + o-toluate <-> 1,6-dihydroxy-2-methylcyclohexa-2,4-diene-1-carboxylate + NAD(+)  (intracellular)
   Genes: ABTW07_1377 or ABTW07_1378 or ABTW07_1379

6. 1,2-Dihydroxy-6-methylcyclohexa-3,5-dienecarboxylate:NAD+ oxidoreductase (decarboxylating), EC 1.3.1.68
   1,6-dihydroxy-2-methylcyclohexa-2,4-diene-1-carboxylate + NAD(+) <-> NADH(2-) + 3-methylcatechol + CO(2)  (intracellular)
   Genes: ABTW07_1376

7. 1,6-dihydroxy-5-methylcyclohexa-2,4-dienecarboxylate:NAD+ oxidoreductase (decarboxylating), EC 1.3.1.-
   H(+) + NAD(+) + 1,2-Dihydroxy-3-methylcyclohexa-3,5-dienecarboxylate <-> H(+) + NADH(2-) + 3-methylcatechol + CO(2)  (intracellular)
   Genes: ABTW07_1376

8. R05665, EC 1.14.12.-, 1.14.12.10
   H(+) + NADH(2-) + dioxygen + m-toluate <-> NAD(+) + 1,2-Dihydroxy-3-methylcyclohexa-3,5-dienecarboxylate  (intracellular)
   Genes: ABTW07_1377 or ABTW07_1378 or ABTW07_1379

9. R05247, EC 1.13.11.-, 1.14.12.-
   H(+) + NADH(2-) + dioxygen + p-cumate <-> cis-5,6-dihydroxy-4-isopropylcyclohexa-1,3-dienecarboxylate + NAD(+)  (intracellular)
   Genes: ABTW07_1036